AGORA 1.03 Bacillus cereus G9842: Ubiquinone and other terpenoid-quinone biosynthesis
Organism: Bacillus cereus G9842
19 reactions and 12 genes.

reaction | equation | compartment | EC | gene rule | PMID
AMMQT8r: S-adenosylmethione:2-demthylmenaquinone methyltransferase (menaquinone 8) | 2-Demethylmenaquinone 8 + S-Adenosyl-L-methionine <-> S-Adenosyl-L-homocysteine + proton + Menaquinone 8 | cytosol | - | 6666666.58845.peg.3305 or 6666666.58845.peg.545 or 6666666.58845.peg.3306 or 6666666.58845.peg.1983 | -
PHYQS: 2-heptaprenyl-1,4-naphthoquinone methyltransferase (EC 2.1.1.163) | S-Adenosyl-L-methionine + Demethylphylloquinone <-> S-Adenosyl-L-homocysteine + proton + phylloquinone | cytosol | - | 6666666.58845.peg.1415 or (6666666.58845.peg.3305 or 6666666.58845.peg.545 or 6666666.58845.peg.3306 or 6666666.58845.peg.1983) | -
CHRPL: Chorismate pyruvate lyase | chorismate -> 4-hydroxybenzoate + pyruvate | cytosol | 4.1.3.40 | - | -
HBZOPT: Hydroxybenzoate octaprenyltransferase | 4-hydroxybenzoate + all-trans-Octaprenyl diphosphate -> 3-Octaprenyl-4-hydroxybenzoate + Diphosphate | cytosol | 2.5.1.39 | - | -
OPHBDC: Octaprenyl-hydroxybenzoate decarboxylase | 3-Octaprenyl-4-hydroxybenzoate + proton -> 2-Octaprenylphenol + carbon dioxide | cytosol | 4.1.1.98 | - | -
OPHHX3: 2-Octaprenylphenol hydroxylase (anaerobic) | 2-Octaprenylphenol + 2 ATP + 3 Water + Nicotinamide adenine dinucleotide -> 2-Octaprenyl-6-hydroxyphenol + 2 ADP + 3 proton + Nicotinamide adenine dinucleotide - reduced + 2 hydrogenphosphate | cytosol | - | - | -
OHPHM: 2-octaprenyl-6-hydroxyphenol methylase | 2-Octaprenyl-6-hydroxyphenol + S-Adenosyl-L-methionine -> 2-Octaprenyl-6-methoxyphenol + S-Adenosyl-L-homocysteine + proton | cytosol | 2.1.1.222 | - | -
OMPHHX3: 2-octaprenyl-6-methoxyphenol hydroxylase (anaerobic) | 2-Octaprenyl-6-methoxyphenol + 2 ATP + 3 Water + Nicotinamide adenine dinucleotide -> 2-Octaprenyl-6-methoxy-1,4-benzoquinol + 2 ADP + 3 proton + Nicotinamide adenine dinucleotide - reduced + 2 hydrogenphosphate | cytosol | - | - | -
OMBZLM: 2-Octaprenyl-6-methoxy-benzoquinol methylase | 2-Octaprenyl-6-methoxy-1,4-benzoquinol + S-Adenosyl-L-methionine -> 2-Octaprenyl-3-methyl-6-methoxy- 1,4-benzoquinol + S-Adenosyl-L-homocysteine + proton | cytosol | 2.1.1.201 | - | -
OMMBLHX3: 2-Octaprenyl-3-methyl-6-methoxy-1,4-benzoquinol hydroxylase (anaerobic) | 2-Octaprenyl-3-methyl-6-methoxy- 1,4-benzoquinol + 2 ATP + 3 Water + Nicotinamide adenine dinucleotide -> 2-Octaprenyl-3-methyl-5-hydroxy-6-methoxy-1,4-benzoquinol + 2 ADP + 3 proton + Nicotinamide adenine dinucleotide - reduced + 2 hydrogenphosphate | cytosol | - | - | -
DMQMT: 3-Dimethylubiquinonol 3-methyltransferase | 2-Octaprenyl-3-methyl-5-hydroxy-6-methoxy-1,4-benzoquinol + S-Adenosyl-L-methionine -> S-Adenosyl-L-homocysteine + proton + Ubiquinol-8 | cytosol | 2.1.1.64 | - | -
ICHORS: isochorismate synthase | chorismate <-> Isochorismate | cytosol | 5.4.4.2 | 6666666.58845.peg.2193 or 6666666.58845.peg.4902 or 6666666.58845.peg.4902 | -
SEPHCHS: 2-succinyl-5-enolpyruvyl-6-hydroxy-3-cyclohexene-1-carboxylic-acid synthase | 2-Oxoglutarate + proton + Isochorismate -> 2-Succinyl-5-enolpyruvyl-6-hydroxy-3-cyclohexene-1-carboxylate + carbon dioxide | cytosol | - | 6666666.58845.peg.4901 | -
SHCHCS3: 2-succinyl-6-hydroxy-2,4-cyclohexadiene-1-carboxylate synthase | 2-Succinyl-5-enolpyruvyl-6-hydroxy-3-cyclohexene-1-carboxylate -> 2-Succinyl-6-hydroxy-2,4-cyclohexadiene-1-carboxylate + pyruvate | cytosol | 4.2.99.20 | - | -
SUCBZS: O-succinylbenzoate-CoA synthase | 2-Succinyl-6-hydroxy-2,4-cyclohexadiene-1-carboxylate -> Water + o-Succinylbenzoate | cytosol | 4.2.1.113 | 6666666.58845.peg.4897 | -
SUCBZL: o-succinylbenzoate-CoA ligase | ATP + Coenzyme A + o-Succinylbenzoate -> AMP + Diphosphate + O-Succinylbenzoyl-CoA | cytosol | 6.2.1.26 | 6666666.58845.peg.4898 | -
NPHS: naphthoate synthase | O-Succinylbenzoyl-CoA -> Coenzyme A + 1,4-Dihydroxy-2-naphthoate | cytosol | 4.1.3.36 | 6666666.58845.peg.4899 | -
DHNAOPT: 1,4-dihydroxy-2-naphthoate octaprenyltransferase (EC 2.5.1.74) | 1,4-Dihydroxy-2-naphthoate + Phytyl diphosphate <-> carbon dioxide + Demethylphylloquinone + proton + Diphosphate | cytosol | - | 6666666.58845.peg.4903 | -
DHNAOT4: 1,4-dihydroxy-2-naphthoate octaprenyltransferase | 1,4-Dihydroxy-2-naphthoate + proton + all-trans-Octaprenyl diphosphate -> 2-Demethylmenaquinol 8 + carbon dioxide + Diphosphate | cytosol | 2.5.1.74 | 6666666.58845.peg.4903 | -